One subsystem of iHsaEC21 (MSBIDynamics/HMPV-Host-VBOF), a genome-scale metabolic model of an organism or community that the file does not name: 3 reactions and 15 genes.
The model file names no subsystems; reactions are grouped by the subsystem or pathway that their identifiers have in BiGG, VMH, KEGG or MetaCyc, so a group may be only a fragment of its pathway.

reaction | equation | compartment | EC | gene rule | PMID
RXN-16117 | 18-hydroxyoleoyl-CoA + Glycerol 3-phosphate ⇌ 1-(18-hydroxyoleoyl)-sn-glycrol 3-phosphate + Coenzyme A | CCO-CYTOSOL | 2.3.1.15 | GPAM [HS04350] or AGPAT6 [HS08315] or AGPAT9 [HS06534] or GPAT2 [G66_32105] | -
RXN-16118 | 18-hydroxylinoleoyl-CoA + 1-(18-hydroxyoleoyl)-sn-glycrol 3-phosphate ⇌ 1-[18-hydroxyoeoyl]-2-[18-hydroxy-lioleoyl]-sn-glycerol 3-phosphate + Coenzyme A | CCO-CYTOSOL | 2.3.1.51 | MBOAT2 [HS13986] or AGPAT1 [HS09762] | -
RXN-16121 | 1-[18-hydroxyoeoyl]-2-[18-hydroxy-lioleoyl]-sn-glycerol 3-phosphate + H2O ⇌ 1-[18-hydroxyoeoyl]-2-[18-hydroxy-linoleoyl]-sn-glycerol + Phosphate | CCO-CYTOSOL | 3.1.3.4 | PPAP2B [HS08670] or PPAP2A [HS00898] or PPAP2C [HS06877] or LPPR2 [HS12592] or LPPR4 [HS12901] or LPPR3 [HS13315] or PLPP4 [G66_31698] or PLPP6 [G66_46240] or PPAPDC3 [HS14817] | -

Subsystem: stigma estolide biosynthesis